# Fatty acid metabolism - Methanosarcina horonobensis
KEGG pathway mhor01212
Organism: Methanosarcina horonobensis (Prokaryotes > Archaea > Methanobacteriota > Methanosarcina)
The steps and any description are KEGG's general ones. This genome's genes are matched to them by orthology.
Class: Pathway map

Reactions:
Acetoacetyl-[acp] => (3R)-3-Hydroxybutanoyl-[acyl-carrier protein]. (3R)-3-Hydroxybutanoyl-[acyl-carrier protein] + NADP+ <=> Acetoacetyl-[acp] + NADPH + H+ (R04533, EC 1.1.1.100). Catalysed by 3-oxoacyl-[acyl-carrier protein] reductase: MSHOH_1778.
3-Oxohexanoyl-[acp] => (3R)-3-Hydroxyhexanoyl-[acyl-carrier protein]. (3R)-3-Hydroxyhexanoyl-[acyl-carrier protein] + NADP+ <=> 3-Oxohexanoyl-[acp] + NADPH + H+ (R04953, EC 1.1.1.100). Catalysed by 3-oxoacyl-[acyl-carrier protein] reductase: MSHOH_1778.
3-Oxooctanoyl-[acp] => (3R)-3-Hydroxyoctanoyl-[acyl-carrier protein]. (3R)-3-Hydroxyoctanoyl-[acyl-carrier protein] + NADP+ <=> 3-Oxooctanoyl-[acp] + NADPH + H+ (R04536, EC 1.1.1.100). Catalysed by 3-oxoacyl-[acyl-carrier protein] reductase: MSHOH_1778.
3-Oxodecanoyl-[acp] => (3R)-3-Hydroxydecanoyl-[acyl-carrier protein]. (3R)-3-Hydroxydecanoyl-[acyl-carrier protein] + NADP+ <=> 3-Oxodecanoyl-[acp] + NADPH (R04534, EC 1.1.1.100). Catalysed by 3-oxoacyl-[acyl-carrier protein] reductase: MSHOH_1778.
3-Oxododecanoyl-[acp] => (3R)-3-Hydroxydodecanoyl-[acyl-carrier protein]. (3R)-3-Hydroxydodecanoyl-[acyl-carrier protein] + NADP+ <=> 3-Oxododecanoyl-[acp] + NADPH + H+ (R04964, EC 1.1.1.100). Catalysed by 3-oxoacyl-[acyl-carrier protein] reductase: MSHOH_1778.
3-Oxotetradecanoyl-[acp] => (3R)-3-Hydroxytetradecanoyl-[acyl-carrier protein]. (3R)-3-Hydroxytetradecanoyl-[acyl-carrier protein] + NADP+ <=> 3-Oxotetradecanoyl-[acp] + NADPH + H+ (R04566, EC 1.1.1.100). Catalysed by 3-oxoacyl-[acyl-carrier protein] reductase: MSHOH_1778.
3-Oxohexadecanoyl-[acp] => (3R)-3-Hydroxypalmitoyl-[acyl-carrier protein]. (3R)-3-Hydroxypalmitoyl-[acyl-carrier protein] + NADP+ <=> 3-Oxohexadecanoyl-[acp] + NADPH + H+ (R04543, EC 1.1.1.100). Catalysed by 3-oxoacyl-[acyl-carrier protein] reductase: MSHOH_1778.
3-Oxohexanoyl-CoA <=> Butanoyl-CoA + Acetyl-CoA. Acetyl-CoA + Butanoyl-CoA <=> CoA + 3-Oxohexanoyl-CoA (R01177, EC 2.3.1.9). Catalysed by acetyl-CoA C-acetyltransferase: MSHOH_0523.
Acetoacetyl-CoA <=> Acetyl-CoA. 2 Acetyl-CoA <=> CoA + Acetoacetyl-CoA (R00238, EC 2.3.1.9). Catalysed by acetyl-CoA C-acetyltransferase: MSHOH_0523.
3-Oxostearoyl-[acp] => (3R)-3-Hydroxyoctadecanoyl-[acyl-carrier protein]. 3-Oxostearoyl-[acp] + NADPH + H+ <=> (3R)-3-Hydroxyoctadecanoyl-[acyl-carrier protein] + NADP+ (R07763, EC 1.1.1.100). Catalysed by 3-oxoacyl-[acyl-carrier protein] reductase: MSHOH_1778.
